RA8 (SystemsBioinformatics/pub-data): CMP-3-deoxy-D-manno-octulosonate biosynthesis
Organism: Pseudomonas putida KT2440
3 reactions and 5 genes.

reaction | equation | compartment | EC | gene rule | PMID
3-deoxy-8-phosphooctulonate synthase;3-deoxy-D-manno-octulosonate 8-phosphate synthase | D-arabinofuranose 5-phosphate + phosphoenolpyruvate + H2O -> 3-deoxy-D-manno-octulosonate 8-phosphate + phosphate | system | 2.5.1.55 | PP_1611 or PP_1807 | -
arabinose-5-phosphate isomerase;D-arabinose 5-phosphate isomerase | aldehydo-D-arabinose 5-phosphate <-> D-ribulose 5-phosphate | system | 5.3.1.13 | PP_0957 or PP_1806 | -
CMP-3-deoxy-D-manno-2-octulosonate synthetase;3-deoxy-manno-octulosonate cytidylyltransferase | CTP + 3-deoxy-alpha-D-manno-2-octulosonate -> CMP-3-deoxy-beta-D-manno-octulosonate + diphosphate | system | 2.7.7.38 | PP_1902 | -

Genes: PP_1611, PP_1807, PP_0957, PP_1806, PP_1902